One subsystem of AGORA2 Enterococcus faecalis B4259, a genome-scale metabolic model of Enterococcus faecalis B4259, version 2.01: 8 reactions and 13 genes.

- 6-Phospho-D-galactose <-> D-Tagatose 6-phosphate in the cytosol. galactose-6-phosphate isomerase (EC 5.3.1.26), encoded by SQC_RS12215 or SQC_RS12210. MetaNetX MNXR55526.
- H2O + Lactose -> D-Galactose + D-glucose in the cytosol. b-galactosidase (EC 3.2.1.23), encoded by SQC_RS12075. MetaNetX MNXR93705.
- ATP + D-Galactose -> ADP + D-galactopyranose 1-phosphate + H+ in the cytosol. Galactokinase (EC 2.7.1.6), encoded by SQC_RS08540. MetaNetX MNXR32659.
- D-galactopyranose 1-phosphate + H+ + UTP <-> Diphosphate + UDP-D-galactose(2-) in the cytosol. Galactose-1-Phosphate Uridylyltransferase (EC 2.7.7.10, 2.7.7.64), encoded by SQC_RS16280 or SQC_RS08550. Rhea 14212; KEGG R00502; MetaNetX MNXR100014.
- UDPglucose <-> UDP-D-galactose(2-) in the cytosol. UDPglucose 4-Epimerase (EC 5.1.3.2), encoded by SQC_RS06455 or SQC_RS16285 or SQC_RS13815 or SQC_RS08545. KEGG R00291; MetaNetX MNXR105057.
- D-galactopyranose 1-phosphate + UDPglucose <-> D-Glucose 1-phosphate + UDP-D-galactose(2-) in the cytosol. UDPglucose-Hexose-1-Phosphate Uridylyltransferase (EC 2.7.7.12), no gene assigned. KEGG R00955; MetaNetX MNXR105090.
- D-Glucose 1-phosphate + H+ + UTP <-> Diphosphate + UDPglucose in the cytosol. UTP-Glucose-1-Phosphate Uridylyltransferase (EC 2.7.7.9), encoded by SQC_RS11800. MetaNetX MNXR69105.
- D-Tagatose 1,6-biphosphate <-> Dihydroxyacetone phosphate + Glyceraldehyde 3-phosphate in the cytosol. Tagatose-bisphosphate aldolase (EC 4.1.2.40), encoded by SQC_RS06705 or SQC_RS12085. MetaNetX MNXR51075.

Subsystem: Galactose metabolism